Pathway: Biosynthesis of secondary metabolites - Alicyclobacillus fastidiosus (part 1 of 2)
KEGG pathway afas01110
Organism: Alicyclobacillus fastidiosus (Prokaryotes > Bacteria > Bacilli > Alicyclobacillus)
Genes are placed on KEGG's reference pathway by orthology. The organism may not use every step.
Class: Pathway map

## Valine/isoleucine biosynthesis, pyruvate => valine / 2-oxobutanoate => isoleucine (module M00019, complete in this genome)
Step 1: Pyruvate <=> (S)-2-Acetolactate. (S)-2-Acetolactate + CO2 <=> 2 Pyruvate (R00226, EC 2.2.1.6). Catalysed by acetolactate synthase I/II/III large subunit: ilvB (NZD89_07775); acetolactate synthase I/III small subunit: ilvN (NZD89_07780).
Step 2: (S)-2-Acetolactate <=> 3-Hydroxy-3-methyl-2-oxobutanoic acid (R05071, EC 1.1.1.86). Catalysed by ketol-acid reductoisomerase: ilvC (NZD89_07785).
Step 3: 3-Hydroxy-3-methyl-2-oxobutanoic acid <=> (R)-2,3-Dihydroxy-3-methylbutanoate. (R)-2,3-Dihydroxy-3-methylbutanoate + NADP+ <=> 3-Hydroxy-3-methyl-2-oxobutanoic acid + NADPH + H+ (R04440, EC 1.1.1.86). Catalysed by ketol-acid reductoisomerase: ilvC.
Alternative to steps 2-3: (S)-2-Acetolactate => (R)-2,3-Dihydroxy-3-methylbutanoate. (R)-2,3-Dihydroxy-3-methylbutanoate + NADP+ <=> (S)-2-Acetolactate + NADPH + H+ (R04439, EC 1.1.1.86). Catalysed by ketol-acid reductoisomerase: ilvC.
Step 4: (R)-2,3-Dihydroxy-3-methylbutanoate <=> 3-Methyl-2-oxobutanoic acid. (R)-2,3-Dihydroxy-3-methylbutanoate <=> 3-Methyl-2-oxobutanoic acid + H2O (R04441, EC 4.2.1.9). Catalysed by dihydroxy-acid dehydratase: ilvD (NZD89_07770).
Step 5: 3-Methyl-2-oxobutanoic acid <=> L-Valine. L-Valine + 2-Oxoglutarate <=> 3-Methyl-2-oxobutanoic acid + L-Glutamate (R01214, EC 2.6.1.42). Catalysed by branched-chain amino acid aminotransferase: ilvE (NZD89_07765).
Step 6: New starting compound: 2-Oxobutanoate <=> (S)-2-Aceto-2-hydroxybutanoate. Pyruvate + 2-Oxobutanoate <=> (S)-2-Aceto-2-hydroxybutanoate + CO2 (R08648, EC 2.2.1.6). Catalysed by acetolactate synthase I/II/III large subunit: ilvB; acetolactate synthase I/III small subunit: ilvN.
Step 7: (S)-2-Aceto-2-hydroxybutanoate <=> (R)-3-Hydroxy-3-methyl-2-oxopentanoate (R05069, EC 1.1.1.86). Catalysed by ketol-acid reductoisomerase: ilvC.
Step 8: (R)-3-Hydroxy-3-methyl-2-oxopentanoate <=> (R)-2,3-Dihydroxy-3-methylpentanoate. (R)-2,3-Dihydroxy-3-methylpentanoate + NADP+ <=> (R)-3-Hydroxy-3-methyl-2-oxopentanoate + NADPH + H+ (R05068, EC 1.1.1.86). Catalysed by ketol-acid reductoisomerase: ilvC.
Step 9: (R)-2,3-Dihydroxy-3-methylpentanoate <=> (S)-3-Methyl-2-oxopentanoic acid. (R)-2,3-Dihydroxy-3-methylpentanoate <=> (S)-3-Methyl-2-oxopentanoic acid + H2O (R05070, EC 4.2.1.9). Catalysed by dihydroxy-acid dehydratase: ilvD.
Step 10: (S)-3-Methyl-2-oxopentanoic acid <=> L-Isoleucine. L-Isoleucine + 2-Oxoglutarate <=> (S)-3-Methyl-2-oxopentanoic acid + L-Glutamate (R02199, EC 2.6.1.42). Catalysed by branched-chain amino acid aminotransferase: ilvE.

## Threonine biosynthesis, aspartate => homoserine => threonine (module M00018, complete in this genome)
Step 1: L-Aspartate <=> 4-Phospho-L-aspartate. ATP + L-Aspartate <=> ADP + 4-Phospho-L-aspartate (R00480, EC 2.7.2.4). Catalysed by aspartate kinase: dapG (NZD89_17445), NZD89_19320.
Step 2: 4-Phospho-L-aspartate <=> L-Aspartate 4-semialdehyde. L-Aspartate 4-semialdehyde + Orthophosphate + NADP+ <=> 4-Phospho-L-aspartate + NADPH + H+ (R02291, EC 1.2.1.11). Catalysed by aspartate-semialdehyde dehydrogenase: NZD89_17450.
Step 3: L-Aspartate 4-semialdehyde <=> L-Homoserine. L-Homoserine + NAD+ <=> L-Aspartate 4-semialdehyde + NADH + H+ (R01773, EC 1.1.1.3). Catalysed by homoserine dehydrogenase: NZD89_07760. Alternatively: L-Homoserine + NADP+ <=> L-Aspartate 4-semialdehyde + NADPH + H+ (R01775, EC 1.1.1.3). Catalysed by homoserine dehydrogenase: NZD89_07760.
Step 4: L-Homoserine <=> O-Phospho-L-homoserine. ATP + L-Homoserine <=> ADP + O-Phospho-L-homoserine (R01771, EC 2.7.1.39). Catalysed by homoserine kinase: thrB (NZD89_21175).
Step 5: O-Phospho-L-homoserine <=> L-Threonine. O-Phospho-L-homoserine + H2O <=> L-Threonine + Orthophosphate (R01466, EC 4.2.3.1). Catalysed by threonine synthase: thrC (NZD89_21180).

## Leucine biosynthesis, 2-oxoisovalerate => 2-oxoisocaproate (module M00432, complete in this genome)
Step 1: 3-Methyl-2-oxobutanoic acid + Acetyl-CoA <=> alpha-Isopropylmalate. alpha-Isopropylmalate + CoA <=> Acetyl-CoA + 3-Methyl-2-oxobutanoic acid + H2O (R01213, EC 2.3.3.13). Catalysed by 2-isopropylmalate synthase: NZD89_07790, NZD89_08265, cimA (NZD89_22480).
Step 2: alpha-Isopropylmalate <=> (2R,3S)-3-Isopropylmalate. alpha-Isopropylmalate <=> 2-Isopropylmaleate + H2O (R03968, EC 4.2.1.33). Catalysed by 3-isopropylmalate/(R)-2-methylmalate dehydratase large subunit: leuC (NZD89_07800); 3-isopropylmalate/(R)-2-methylmalate dehydratase small subunit: leuD (NZD89_07805). Then: (2R,3S)-3-Isopropylmalate <=> 2-Isopropylmaleate + H2O (R04001, EC 4.2.1.33). Catalysed by 3-isopropylmalate/(R)-2-methylmalate dehydratase large subunit: leuC; 3-isopropylmalate/(R)-2-methylmalate dehydratase small subunit: leuD.
Step 3: (2R,3S)-3-Isopropylmalate => 4-Methyl-2-oxopentanoate. (2R,3S)-3-Isopropylmalate + NAD+ <=> (2S)-2-Isopropyl-3-oxosuccinate + NADH + H+ (R04426, EC 1.1.1.85). Catalysed by 3-isopropylmalate dehydrogenase: leuB (NZD89_07795). Then: 4-Methyl-2-oxopentanoate + CO2 <=> (2S)-2-Isopropyl-3-oxosuccinate (R01652). Non-enzymatic.

## dTDP-L-Rha biosynthesis, Glc-1P => dTDP-L-Rha (module M00793, complete in this genome)
Step 1: D-Glucose 1-phosphate <=> dTDP-glucose. dTTP + D-Glucose 1-phosphate <=> Diphosphate + dTDP-glucose (R02328, EC 2.7.7.24). Catalysed by glucose-1-phosphate thymidylyltransferase: NZD89_10780.
Step 2: dTDP-glucose <=> dTDP-4-oxo-6-deoxy-D-glucose. dTDP-glucose <=> dTDP-4-oxo-6-deoxy-D-glucose + H2O (R06513, EC 4.2.1.46). Catalysed by dTDP-glucose 4,6-dehydratase: rfbB (NZD89_10785).
Step 3: dTDP-4-oxo-6-deoxy-D-glucose <=> dTDP-4-dehydro-beta-L-rhamnose (R06514, EC 5.1.3.13). Catalysed by dTDP-4-dehydrorhamnose 3,5-epimerase: rfbC (NZD89_10795).
Step 4: dTDP-4-dehydro-beta-L-rhamnose <=> dTDP-L-rhamnose. dTDP-L-rhamnose + NADP+ <=> dTDP-4-dehydro-beta-L-rhamnose + NADPH + H+ (R02777, EC 1.1.1.133). Catalysed by dTDP-4-dehydrorhamnose reductase: rfbD (NZD89_10790).

## C10-C20 isoprenoid biosynthesis, bacteria (module M00364, complete in this genome)
Step 1: Dimethylallyl diphosphate + Isopentenyl diphosphate <=> Geranyl diphosphate. Dimethylallyl diphosphate + Isopentenyl diphosphate <=> Diphosphate + Geranyl diphosphate (R01658, EC 2.5.1.1). Catalysed by geranylgeranyl diphosphate synthase, type II: NZD89_13485.
Step 2: Geranyl diphosphate + Isopentenyl diphosphate <=> trans,trans-Farnesyl diphosphate. Geranyl diphosphate + Isopentenyl diphosphate <=> Diphosphate + trans,trans-Farnesyl diphosphate (R02003, EC 2.5.1.10). Catalysed by geranylgeranyl diphosphate synthase, type II: NZD89_13485.
Step 3: trans,trans-Farnesyl diphosphate + Isopentenyl diphosphate <=> Geranylgeranyl diphosphate. trans,trans-Farnesyl diphosphate + Isopentenyl diphosphate <=> Diphosphate + Geranylgeranyl diphosphate (R02061, EC 2.5.1.29). Catalysed by geranylgeranyl diphosphate synthase, type II: NZD89_13485.

## Cysteine biosynthesis, serine => cysteine (module M00021, complete in this genome)
Step 1: L-Serine <=> O-Acetyl-L-serine. L-Serine + Acetyl-CoA <=> O-Acetyl-L-serine + CoA (R00586, EC 2.3.1.30). Catalysed by serine O-acetyltransferase: NZD89_05380.
Step 2: O-Acetyl-L-serine + Hydrogen sulfide <=> L-Cysteine. O-Acetyl-L-serine + Hydrogen sulfide <=> L-Cysteine + Acetate (R00897, EC 2.5.1.47). Catalysed by cysteine synthase: cysK (NZD89_03740), cysK (NZD89_05490), NZD89_16655.

## Histidine biosynthesis, PRPP => histidine (module M00026, partly present)
Step 1: 5-Phospho-alpha-D-ribose 1-diphosphate <=> 1-(5-Phospho-D-ribosyl)-ATP. 1-(5-Phospho-D-ribosyl)-ATP + Diphosphate <=> ATP + 5-Phospho-alpha-D-ribose 1-diphosphate (R01071, EC 2.4.2.17). Catalysed by ATP phosphoribosyltransferase: hisG (NZD89_21885).
Step 2: 1-(5-Phospho-D-ribosyl)-ATP <=> Phosphoribosyl-AMP. 1-(5-Phospho-D-ribosyl)-ATP + H2O <=> Phosphoribosyl-AMP + Diphosphate (R04035, EC 3.6.1.31). Catalysed by phosphoribosyl-AMP cyclohydrolase / phosphoribosyl-ATP pyrophosphohydrolase: hisIE (NZD89_21855).
Step 3: Phosphoribosyl-AMP <=> 5-(5-Phospho-D-ribosylaminoformimino)-1-(5-phosphoribosyl)-imidazole-4-carboxamide. Phosphoribosyl-AMP + H2O <=> 5-(5-Phospho-D-ribosylaminoformimino)-1-(5-phosphoribosyl)-imidazole-4-carboxamide (R04037, EC 3.5.4.19). Catalysed by phosphoribosyl-AMP cyclohydrolase / phosphoribosyl-ATP pyrophosphohydrolase: hisIE.
Step 4: 5-(5-Phospho-D-ribosylaminoformimino)-1-(5-phosphoribosyl)-imidazole-4-carboxamide <=> N-(5'-Phospho-D-1'-ribulosylformimino)-5-amino-1-(5''-phospho-D-ribosyl)-4-imidazolecarboxamide (R04640, EC 5.3.1.16). Catalysed by phosphoribosylformimino-5-aminoimidazole carboxamide ribotide isomerase: hisA (NZD89_21865).
Step 5: N-(5'-Phospho-D-1'-ribulosylformimino)-5-amino-1-(5''-phospho-D-ribosyl)-4-imidazolecarboxamide <=> D-erythro-1-(Imidazol-4-yl)glycerol 3-phosphate. N-(5'-Phospho-D-1'-ribulosylformimino)-5-amino-1-(5''-phospho-D-ribosyl)-4-imidazolecarboxamide + L-Glutamine <=> D-erythro-1-(Imidazol-4-yl)glycerol 3-phosphate + 1-(5'-Phosphoribosyl)-5-amino-4-imidazolecarboxamide + L-Glutamate (R04558, EC 4.3.2.10). Catalysed by imidazole glycerol-phosphate synthase subunit HisF: hisF (NZD89_21860); imidazole glycerol-phosphate synthase subunit HisH: hisH (NZD89_21870).
Step 6: D-erythro-1-(Imidazol-4-yl)glycerol 3-phosphate <=> 3-(Imidazol-4-yl)-2-oxopropyl phosphate. D-erythro-1-(Imidazol-4-yl)glycerol 3-phosphate <=> 3-(Imidazol-4-yl)-2-oxopropyl phosphate + H2O (R03457, EC 4.2.1.19). Catalysed by imidazoleglycerol-phosphate dehydratase: hisB (NZD89_21875).
Step 7: 3-(Imidazol-4-yl)-2-oxopropyl phosphate <=> L-Histidinol phosphate. L-Histidinol phosphate + 2-Oxoglutarate <=> 3-(Imidazol-4-yl)-2-oxopropyl phosphate + L-Glutamate (R03243, EC 2.6.1.9). Catalysed by histidinol-phosphate aminotransferase: hisC (NZD89_12985), hisC (NZD89_14900).
Step 8: L-Histidinol phosphate <=> L-Histidinol. Reaction R03013. No gene is listed for this step.
Step 9: L-Histidinol <=> L-Histidinal. L-Histidinol + NAD+ <=> L-Histidinal + NADH + H+ (R03012, EC 1.1.1.23). Catalysed by histidinol dehydrogenase: hisD (NZD89_21880).
Step 10: L-Histidinal <=> L-Histidine. L-Histidinal + H2O + NAD+ <=> L-Histidine + NADH + H+ (R01163, EC 1.1.1.23). Catalysed by histidinol dehydrogenase: hisD.

## Riboflavin biosynthesis, plants and bacteria, GTP => riboflavin/FMN/FAD (module M00125, partly present)
Step 1: GTP <=> 2,5-Diamino-6-(5-phospho-D-ribosylamino)pyrimidin-4(3H)-one. GTP + 4 H2O <=> Formate + 2,5-Diamino-6-(5-phospho-D-ribosylamino)pyrimidin-4(3H)-one + 2 Orthophosphate (R00425, EC 3.5.4.25). Catalysed by 3,4-dihydroxy 2-butanone 4-phosphate synthase / GTP cyclohydrolase II: NZD89_05395.
Step 2: 2,5-Diamino-6-(5-phospho-D-ribosylamino)pyrimidin-4(3H)-one <=> 5-Amino-6-(5'-phosphoribosylamino)uracil. 2,5-Diamino-6-(5-phospho-D-ribosylamino)pyrimidin-4(3H)-one + H2O <=> 5-Amino-6-(5'-phosphoribosylamino)uracil + Ammonia (R03459, EC 3.5.4.26). Catalysed by diaminohydroxyphosphoribosylaminopyrimidine deaminase / 5-amino-6-(5-phosphoribosylamino)uracil reductase: ribD (NZD89_05385).
Step 3: 5-Amino-6-(5'-phosphoribosylamino)uracil <=> 5-Amino-6-(5'-phospho-D-ribitylamino)uracil. 5-Amino-6-(5'-phospho-D-ribitylamino)uracil + NADP+ <=> 5-Amino-6-(5'-phosphoribosylamino)uracil + NADPH + H+ (R03458, EC 1.1.1.193). Catalysed by diaminohydroxyphosphoribosylaminopyrimidine deaminase / 5-amino-6-(5-phosphoribosylamino)uracil reductase: ribD.
Step 4: 5-Amino-6-(5'-phospho-D-ribitylamino)uracil <=> 5-Amino-6-(1-D-ribitylamino)uracil. Reaction R07280. No gene is listed for this step.
Step 5: New starting compound: D-Ribulose 5-phosphate <=> L-3,4-Dihydroxybutan-2-one 4-phosphate. D-Ribulose 5-phosphate <=> L-3,4-Dihydroxybutan-2-one 4-phosphate + Formate (R07281, EC 4.1.99.12). Catalysed by 3,4-dihydroxy 2-butanone 4-phosphate synthase / GTP cyclohydrolase II: NZD89_05395.
Step 6: 5-Amino-6-(1-D-ribitylamino)uracil + L-3,4-Dihydroxybutan-2-one 4-phosphate <=> 6,7-Dimethyl-8-(D-ribityl)lumazine. 5-Amino-6-(1-D-ribitylamino)uracil + L-3,4-Dihydroxybutan-2-one 4-phosphate <=> 6,7-Dimethyl-8-(D-ribityl)lumazine + 2 H2O + Orthophosphate (R04457, EC 2.5.1.78). Catalysed by 6,7-dimethyl-8-ribityllumazine synthase: ribE (NZD89_05400).
Step 7: 6,7-Dimethyl-8-(D-ribityl)lumazine <=> Riboflavin. 2 6,7-Dimethyl-8-(D-ribityl)lumazine <=> Riboflavin + 5-Amino-6-(1-D-ribitylamino)uracil (R00066, EC 2.5.1.9). Catalysed by riboflavin synthase: NZD89_05390.
Step 8: Riboflavin <=> FMN. ATP + Riboflavin <=> ADP + FMN (R00549, EC 2.7.1.26). Catalysed by riboflavin kinase / FMN adenylyltransferase: NZD89_17490.
Step 9: FMN <=> FAD. ATP + FMN <=> Diphosphate + FAD (R00161, EC 2.7.7.2). Catalysed by riboflavin kinase / FMN adenylyltransferase: NZD89_17490.

## Menaquinone biosynthesis, chorismate (+ polyprenyl-PP) => menaquinol (module M00116, partly present)
Step 1: Chorismate <=> Isochorismate. Reaction R01717. No gene is listed for this step.
Step 2: Isochorismate <=> 2-Succinyl-5-enolpyruvyl-6-hydroxy-3-cyclohexene-1-carboxylate. Isochorismate + 2-Oxoglutarate <=> 2-Succinyl-5-enolpyruvyl-6-hydroxy-3-cyclohexene-1-carboxylate + CO2 (R08165, EC 2.2.1.9). Catalysed by 2-succinyl-5-enolpyruvyl-6-hydroxy-3-cyclohexene-1-carboxylate synthase: menD (NZD89_11735).
Step 3: 2-Succinyl-5-enolpyruvyl-6-hydroxy-3-cyclohexene-1-carboxylate <=> (1R,6R)-6-Hydroxy-2-succinylcyclohexa-2,4-diene-1-carboxylate. 2-Succinyl-5-enolpyruvyl-6-hydroxy-3-cyclohexene-1-carboxylate <=> (1R,6R)-6-Hydroxy-2-succinylcyclohexa-2,4-diene-1-carboxylate + Pyruvate (R08166, EC 4.2.99.20). Catalysed by 2-succinyl-6-hydroxy-2,4-cyclohexadiene-1-carboxylate synthase: menH (NZD89_11740).
Step 4: (1R,6R)-6-Hydroxy-2-succinylcyclohexa-2,4-diene-1-carboxylate <=> 2-Succinylbenzoate. 2-Succinylbenzoate + H2O <=> (1R,6R)-6-Hydroxy-2-succinylcyclohexa-2,4-diene-1-carboxylate (R04031, EC 4.2.1.113). Catalysed by o-succinylbenzoate synthase: menC (NZD89_25790).
Step 5: 2-Succinylbenzoate <=> 2-Succinylbenzoyl-CoA. ATP + 2-Succinylbenzoate + CoA <=> AMP + Diphosphate + 2-Succinylbenzoyl-CoA (R04030, EC 6.2.1.26). Catalysed by o-succinylbenzoate---CoA ligase: menE (NZD89_11725).
Step 6: 2-Succinylbenzoyl-CoA <=> 1,4-Dihydroxy-2-naphthoyl-CoA. 2-Succinylbenzoyl-CoA <=> 1,4-Dihydroxy-2-naphthoyl-CoA + H2O (R07263, EC 4.1.3.36). Catalysed by naphthoate synthase: menB (NZD89_11720).
Step 7: 1,4-Dihydroxy-2-naphthoyl-CoA <=> 1,4-Dihydroxy-2-naphthoate. 1,4-Dihydroxy-2-naphthoyl-CoA + H2O <=> 1,4-Dihydroxy-2-naphthoate + CoA (R07262, EC 3.1.2.28). Catalysed by 1,4-dihydroxy-2-naphthoyl-CoA hydrolase: NZD89_21165.
Step 8: 1,4-Dihydroxy-2-naphthoate + all-trans-Polyprenyl diphosphate <=> Demethylmenaquinol. all-trans-Polyprenyl diphosphate + 1,4-Dihydroxy-2-naphthoate <=> Demethylmenaquinol + Diphosphate + CO2 (R10757, EC 2.5.1.74). Catalysed by 1,4-dihydroxy-2-naphthoate polyprenyltransferase: NZD89_11715.
Step 9: Demethylmenaquinol <=> Menaquinol. Demethylmenaquinol + S-Adenosyl-L-methionine <=> Menaquinol + S-Adenosyl-L-homocysteine (R09736, EC 2.1.1.163). Catalysed by demethylmenaquinone methyltransferase / 2-methoxy-6-polyprenyl-1,4-benzoquinol methylase: NZD89_14505.

## Heme biosynthesis, plants and bacteria, glutamate => heme (module M00121, partly present)
Step 1: L-Glutamate <=> L-Glutamyl-tRNA(Glu). tRNA(Glu) + L-Glutamate + ATP <=> L-Glutamyl-tRNA(Glu) + Diphosphate + AMP (R05578, EC 6.1.1.17). Catalysed by glutamyl-tRNA synthetase: gltX (NZD89_12995), gluQRS (NZD89_22200).
Step 2: L-Glutamyl-tRNA(Glu) <=> (S)-4-Amino-5-oxopentanoate. L-Glutamyl-tRNA(Glu) + NADPH + H+ <=> (S)-4-Amino-5-oxopentanoate + tRNA(Glu) + NADP+ (R04109, EC 1.2.1.70). Catalysed by glutamyl-tRNA reductase: hemA (NZD89_13130).
Step 3: (S)-4-Amino-5-oxopentanoate <=> 5-Aminolevulinate. 5-Aminolevulinate <=> (S)-4-Amino-5-oxopentanoate (R02272, EC 5.4.3.8). Catalysed by glutamate-1-semialdehyde 2,1-aminomutase: NZD89_10355, hemL (NZD89_13155).
Step 4: 5-Aminolevulinate <=> Porphobilinogen. 2 5-Aminolevulinate <=> Porphobilinogen + 2 H2O (R00036, EC 4.2.1.24). Catalysed by porphobilinogen synthase: hemB (NZD89_13150).
Step 5: Porphobilinogen <=> Hydroxymethylbilane. 4 Porphobilinogen + H2O <=> Hydroxymethylbilane + 4 Ammonia (R00084, EC 2.5.1.61). Catalysed by hydroxymethylbilane synthase: hemC (NZD89_13140).
Step 6: Hydroxymethylbilane <=> Uroporphyrinogen III. Hydroxymethylbilane <=> Uroporphyrinogen III + H2O (R03165, EC 4.2.1.75). Catalysed by uroporphyrinogen-III synthase: NZD89_25805; uroporphyrinogen III methyltransferase / synthase: cobA (NZD89_04810).
Step 7: Uroporphyrinogen III <=> Coproporphyrinogen III. Uroporphyrinogen III <=> Coproporphyrinogen III + 4 CO2 (R03197, EC 4.1.1.37). Catalysed by uroporphyrinogen decarboxylase: hemE (NZD89_09915).
Step 8: Coproporphyrinogen III <=> Protoporphyrinogen IX. Reaction R03220 or R06895. No gene is listed for this step.
Step 9: Protoporphyrinogen IX => Protoporphyrin. Reaction R03222 or R09489 or R12605. No gene is listed for this step.
Step 10: Protoporphyrin <=> Heme. Protoporphyrin + Fe2+ <=> Heme + 2 H+ (R00310, EC 4.98.1.1). Catalysed by protoporphyrin/coproporphyrin ferrochelatase: hemH (NZD89_09910).

## C5 isoprenoid biosynthesis, non-mevalonate pathway (module M00096, partly present)
Step 1: D-Glyceraldehyde 3-phosphate + Pyruvate <=> 1-Deoxy-D-xylulose 5-phosphate. Pyruvate + D-Glyceraldehyde 3-phosphate <=> 1-Deoxy-D-xylulose 5-phosphate + CO2 (R05636, EC 2.2.1.7). Catalysed by 1-deoxy-D-xylulose-5-phosphate synthase: dxs (NZD89_04645), dxs (NZD89_13495).
Step 2: 1-Deoxy-D-xylulose 5-phosphate <=> 2-C-Methyl-D-erythritol 4-phosphate. 2-C-Methyl-D-erythritol 4-phosphate + NADP+ <=> 1-Deoxy-D-xylulose 5-phosphate + NADPH + H+ (R05688, EC 1.1.1.267). Catalysed by 1-deoxy-D-xylulose-5-phosphate reductoisomerase: NZD89_17550.
Step 3: 2-C-Methyl-D-erythritol 4-phosphate <=> 4-(Cytidine 5'-diphospho)-2-C-methyl-D-erythritol. Reaction R05633. No gene is listed for this step.
Step 4: 4-(Cytidine 5'-diphospho)-2-C-methyl-D-erythritol <=> 2-Phospho-4-(cytidine 5'-diphospho)-2-C-methyl-D-erythritol. 4-(Cytidine 5'-diphospho)-2-C-methyl-D-erythritol + ATP <=> 2-Phospho-4-(cytidine 5'-diphospho)-2-C-methyl-D-erythritol + ADP (R05634, EC 2.7.1.148). Catalysed by 4-diphosphocytidyl-2-C-methyl-D-erythritol kinase: ispE (NZD89_01410).
Step 5: 2-Phospho-4-(cytidine 5'-diphospho)-2-C-methyl-D-erythritol <=> 2-C-Methyl-D-erythritol 2,4-cyclodiphosphate. 2-Phospho-4-(cytidine 5'-diphospho)-2-C-methyl-D-erythritol <=> 2-C-Methyl-D-erythritol 2,4-cyclodiphosphate + CMP (R05637, EC 4.6.1.12). Catalysed by 2-C-methyl-D-erythritol 2,4-cyclodiphosphate synthase: ispF (NZD89_01680).
Step 6: 2-C-Methyl-D-erythritol 2,4-cyclodiphosphate <=> 1-Hydroxy-2-methyl-2-butenyl 4-diphosphate. 2-C-Methyl-D-erythritol 2,4-cyclodiphosphate + 2 Reduced ferredoxin <=> 1-Hydroxy-2-methyl-2-butenyl 4-diphosphate + H2O + 2 Oxidized ferredoxin (R08689, EC 1.17.7.1). Catalysed by (E)-4-hydroxy-3-methylbut-2-enyl-diphosphate synthase: ispG (NZD89_21895). Alternatively: 1-Hydroxy-2-methyl-2-butenyl 4-diphosphate + H2O + Oxidized flavodoxin <=> 2-C-Methyl-D-erythritol 2,4-cyclodiphosphate + Reduced flavodoxin (R10859, EC 1.17.7.3). Catalysed by (E)-4-hydroxy-3-methylbut-2-enyl-diphosphate synthase: ispG.
Step 7: 1-Hydroxy-2-methyl-2-butenyl 4-diphosphate <=> Isopentenyl diphosphate. 1-Hydroxy-2-methyl-2-butenyl 4-diphosphate + 2 Reduced ferredoxin + 2 H+ <=> Isopentenyl diphosphate + 2 Oxidized ferredoxin + H2O (R05884, EC 1.17.7.4). Catalysed by 4-hydroxy-3-methylbut-2-en-1-yl diphosphate reductase: NZD89_21370.
Step 8: Isopentenyl diphosphate <=> Dimethylallyl diphosphate (R01123, EC 5.3.3.2). Catalysed by isopentenyl-diphosphate Delta-isomerase: fni (NZD89_04650), fni (NZD89_12650).

## Lysine biosynthesis, DAP aminotransferase pathway, aspartate => lysine (module M00527, partly present)
Step 1: L-Aspartate <=> 4-Phospho-L-aspartate. Reaction R00480 (dapG, NZD89_19320), as in step 1 of module M00018.
Step 2: 4-Phospho-L-aspartate <=> L-Aspartate 4-semialdehyde. Reaction R02291 (NZD89_17450), as in step 2 of module M00018.
Step 3: L-Aspartate 4-semialdehyde <=> (2S,4S)-4-Hydroxy-2,3,4,5-tetrahydrodipicolinate. L-Aspartate 4-semialdehyde + Pyruvate <=> (2S,4S)-4-Hydroxy-2,3,4,5-tetrahydrodipicolinate + H2O (R10147, EC 4.3.3.7). Catalysed by 4-hydroxy-tetrahydrodipicolinate synthase: dapA (NZD89_17440).
Step 4: (2S,4S)-4-Hydroxy-2,3,4,5-tetrahydrodipicolinate <=> 2,3,4,5-Tetrahydrodipicolinate. 2,3,4,5-Tetrahydrodipicolinate + NAD+ + H2O <=> (2S,4S)-4-Hydroxy-2,3,4,5-tetrahydrodipicolinate + NADH + H+ (R04198, EC 1.17.1.8). Catalysed by 4-hydroxy-tetrahydrodipicolinate reductase: dapB (NZD89_14745). Alternatively: 2,3,4,5-Tetrahydrodipicolinate + NADP+ + H2O <=> (2S,4S)-4-Hydroxy-2,3,4,5-tetrahydrodipicolinate + NADPH + H+ (R04199, EC 1.17.1.8). Catalysed by 4-hydroxy-tetrahydrodipicolinate reductase: dapB.
Step 5: 2,3,4,5-Tetrahydrodipicolinate <=> LL-2,6-Diaminoheptanedioate. LL-2,6-Diaminoheptanedioate + 2-Oxoglutarate <=> 2,3,4,5-Tetrahydrodipicolinate + L-Glutamate + H2O (R07613, EC 2.6.1.83). Catalysed by LL-diaminopimelate aminotransferase: NZD89_08720, NZD89_26000.
Step 6: LL-2,6-Diaminoheptanedioate <=> meso-2,6-Diaminoheptanedioate (R02735, EC 5.1.1.7). Catalysed by diaminopimelate epimerase: dapF (NZD89_11845).
Step 7: meso-2,6-Diaminoheptanedioate <=> L-Lysine. Reaction R00451. No gene is listed for this step.

## Shikimate pathway, phosphoenolpyruvate + erythrose-4P => chorismate (module M00022, partly present)
Step 1: Phosphoenolpyruvate + D-Erythrose 4-phosphate <=> 2-Dehydro-3-deoxy-D-arabino-heptonate 7-phosphate. Phosphoenolpyruvate + D-Erythrose 4-phosphate + H2O <=> 2-Dehydro-3-deoxy-D-arabino-heptonate 7-phosphate + Orthophosphate (R01826, EC 2.5.1.54). Catalysed by 3-deoxy-7-phosphoheptulonate synthase: aroF (NZD89_04915), aroF (NZD89_08260), aroF (NZD89_14690).
Step 2: 2-Dehydro-3-deoxy-D-arabino-heptonate 7-phosphate <=> 3-Dehydroquinate. 2-Dehydro-3-deoxy-D-arabino-heptonate 7-phosphate <=> 3-Dehydroquinate + Orthophosphate (R03083, EC 4.2.3.4). Catalysed by 3-dehydroquinate synthase: aroB (NZD89_14655).
Step 3: 3-Dehydroquinate <=> 3-Dehydroshikimate. 3-Dehydroquinate <=> 3-Dehydroshikimate + H2O (R03084, EC 4.2.1.10). Catalysed by 3-dehydroquinate dehydratase II: NZD89_13375.
Step 4: 3-Dehydroshikimate <=> Shikimate. Reaction R02413. No gene is listed for this step.
Step 5: Shikimate <=> Shikimate 3-phosphate. ATP + Shikimate <=> ADP + Shikimate 3-phosphate (R02412, EC 2.7.1.71). Catalysed by shikimate kinase: NZD89_13335.
Step 6: Shikimate 3-phosphate <=> 5-O-(1-Carboxyvinyl)-3-phosphoshikimate. Phosphoenolpyruvate + Shikimate 3-phosphate <=> Orthophosphate + 5-O-(1-Carboxyvinyl)-3-phosphoshikimate (R03460, EC 2.5.1.19). Catalysed by 3-phosphoshikimate 1-carboxyvinyltransferase: aroA (NZD89_25485).
Step 7: 5-O-(1-Carboxyvinyl)-3-phosphoshikimate <=> Chorismate. 5-O-(1-Carboxyvinyl)-3-phosphoshikimate <=> Chorismate + Orthophosphate (R01714, EC 4.2.3.5). Catalysed by chorismate synthase: aroC (NZD89_14650).

## Ornithine-ammonia cycle (module M00978, partly present)
Step 1: Ammonia <=> L-Glutamine. ATP + L-Glutamate + Ammonia <=> ADP + Orthophosphate + L-Glutamine (R00253, EC 6.3.1.2). Catalysed by glutamine synthetase: glnA (NZD89_00915), glnA (NZD89_04035), glnA (NZD89_17100).
Step 2: L-Glutamine <=> Carbamoyl phosphate. 2 ATP + L-Glutamine + HCO3- + H2O <=> 2 ADP + Orthophosphate + L-Glutamate + Carbamoyl phosphate (R00575, EC 6.3.5.5). Catalysed by carbamoyl-phosphate synthase large subunit: carB (NZD89_19025); carbamoyl-phosphate synthase small subunit: carA (NZD89_19030).
Step 3: Carbamoyl phosphate <=> L-Citrulline. Carbamoyl phosphate + L-Ornithine <=> Orthophosphate + L-Citrulline (R01398, EC 2.1.3.3). Catalysed by ornithine carbamoyltransferase: argF (NZD89_19335).
Step 4: L-Citrulline <=> N-(L-Arginino)succinate. ATP + L-Citrulline + L-Aspartate <=> AMP + Diphosphate + N-(L-Arginino)succinate (R01954, EC 6.3.4.5). Catalysed by argininosuccinate synthase: NZD89_16265, NZD89_19330.
Step 5: N-(L-Arginino)succinate <=> L-Arginine. N-(L-Arginino)succinate <=> Fumarate + L-Arginine (R01086, EC 4.3.2.1). Catalysed by argininosuccinate lyase: argH (NZD89_19325).
Step 6: L-Arginine <=> CO2 + Ammonia. Reaction R13308. No gene is listed for this step.

## Glyoxylate cycle (module M00012, partly present)
Step 1: Acetyl-CoA + Oxaloacetate <=> Citrate. Citrate + CoA <=> Acetyl-CoA + H2O + Oxaloacetate (R00351, EC 2.3.3.1, 2.3.3.5). Catalysed by citrate synthase: NZD89_07820, NZD89_10530.
Step 2: Citrate <=> cis-Aconitate. Citrate <=> cis-Aconitate + H2O (R01325, EC 4.2.1.3). Catalysed by aconitate hydratase: acnA (NZD89_21925).
Step 3: cis-Aconitate <=> Isocitrate. Isocitrate <=> cis-Aconitate + H2O (R01900, EC 4.2.1.3). Catalysed by aconitate hydratase: acnA.
Step 4: Isocitrate <=> Glyoxylate. Reaction R00479. No gene is listed for this step.
Step 5: Acetyl-CoA + Glyoxylate => (S)-Malate. Reaction R00472 or R00473 then R10612. No gene is listed for this step.
Step 6: (S)-Malate <=> Oxaloacetate. (S)-Malate + NAD+ <=> Oxaloacetate + NADH + H+ (R00342, EC 1.1.1.37). Catalysed by malate dehydrogenase: mdh (NZD89_05575), NZD89_10055.

## Pantothenate biosynthesis, valine/L-aspartate => pantothenate (module M00119, partly present)
Step 1: L-Valine <=> 3-Methyl-2-oxobutanoic acid. Reaction R01214 (ilvE), as in step 5 of module M00019.
Step 2: 3-Methyl-2-oxobutanoic acid <=> 2-Dehydropantoate. 5,10-Methylenetetrahydrofolate + 3-Methyl-2-oxobutanoic acid + H2O <=> Tetrahydrofolate + 2-Dehydropantoate (R01226, EC 2.1.2.11). Catalysed by 3-methyl-2-oxobutanoate hydroxymethyltransferase: panB (NZD89_25120).
Step 3: 2-Dehydropantoate <=> (R)-Pantoate. Reaction R02472. No gene is listed for this step.
Step 4: New starting compound: L-Aspartate <=> beta-Alanine. L-Aspartate <=> beta-Alanine + CO2 (R00489, EC 4.1.1.11, 4.1.1.15). Catalysed by aspartate 1-decarboxylase: NZD89_10070, NZD89_25070; glutamate decarboxylase: NZD89_13195, NZD89_16675.
Step 5: (R)-Pantoate + beta-Alanine <=> Pantothenate. ATP + (R)-Pantoate + beta-Alanine <=> AMP + Diphosphate + Pantothenate (R02473, EC 6.3.2.1). Catalysed by pantoate--beta-alanine ligase: panC (NZD89_25115).

## Further reactions
3-Oxo-OPC8-CoA <=> OPC6-CoA. OPC6-CoA + Acetyl-CoA <=> CoA + 3-Oxo-OPC8-CoA (R07891, EC 2.3.1.16). Catalysed by acetyl-CoA acyltransferase: NZD89_21230.
3-Oxo-OPC6-CoA <=> OPC4-CoA. OPC4-CoA + Acetyl-CoA <=> CoA + 3-Oxo-OPC6-CoA (R07895, EC 2.3.1.16). Catalysed by acetyl-CoA acyltransferase: NZD89_21230.
3-Oxo-OPC4-CoA <=> (+)-7-Isojasmonic acid CoA. (+)-7-Isojasmonic acid CoA + Acetyl-CoA <=> CoA + 3-Oxo-OPC4-CoA (R07899, EC 2.3.1.16). Catalysed by acetyl-CoA acyltransferase: NZD89_21230.
Geranylgeranyl diphosphate <=> Prephytoene diphosphate. 2 Geranylgeranyl diphosphate <=> Diphosphate + Prephytoene diphosphate (R02065, EC 2.5.1.32). Catalysed by 15-cis-phytoene synthase: NZD89_04680.
Prephytoene diphosphate <=> 15-cis-Phytoene. Prephytoene diphosphate <=> Diphosphate + 15-cis-Phytoene (R04218, EC 2.5.1.32). Catalysed by 15-cis-phytoene synthase: NZD89_04680.
Acetyl-CoA <=> Acetoacetyl-CoA. 2 Acetyl-CoA <=> CoA + Acetoacetyl-CoA (R00238, EC 2.3.1.16, 2.3.1.9). Catalysed by acetyl-CoA C-acetyltransferase: NZD89_19945, NZD89_27350; acetyl-CoA acyltransferase: NZD89_21230.
trans-Anhydromevalonate 5-phosphate <=> Isopentenyl phosphate. trans-Anhydromevalonate 5-phosphate <=> Isopentenyl phosphate + CO2 (R12895, EC 4.1.1.126). Catalysed by flavin prenyltransferase: NZD89_12660, NZD89_16940, NZD89_19800.
2-Phosphoglycolate <=> Glycolate. 2-Phosphoglycolate + H2O <=> Glycolate + Orthophosphate (R01334, EC 3.1.3.18). Catalysed by phosphoglycolate phosphatase: NZD89_21775.
Glycolate + Oxygen <=> Glyoxylate + Hydrogen peroxide (R00475, EC 1.1.3.15). Catalysed by glycolate dehydrogenase FAD-linked subunit: NZD89_06415; glycolate dehydrogenase iron-sulfur subunit: NZD89_06420.
Hydrogen peroxide <=> Oxygen. 2 Hydrogen peroxide <=> Oxygen + 2 H2O (R00009, EC 1.11.1.6). Catalysed by catalase: NZD89_22305.
Glycine <=> L-Serine. 5,10-Methylenetetrahydrofolate + Glycine + H2O <=> Tetrahydrofolate + L-Serine (R00945, EC 2.1.2.1). Catalysed by glycine hydroxymethyltransferase: NZD89_27210.
Hydroxypyruvate <=> D-Glycerate. D-Glycerate + NAD+ <=> Hydroxypyruvate + NADH + H+ (R01388, EC 1.1.1.81). Catalysed by glyoxylate/hydroxypyruvate/2-ketogluconate reductase: NZD89_09565.
Hydroxypyruvate <=> D-Glycerate. D-Glycerate + NADP+ <=> Hydroxypyruvate + NADPH + H+ (R01392, EC 1.1.1.79, 1.1.1.81). Catalysed by glyoxylate/hydroxypyruvate/2-ketogluconate reductase: NZD89_09565.
Glycine <=> Ammonia. Glycine + Tetrahydrofolate + NAD+ <=> 5,10-Methylenetetrahydrofolate + Ammonia + CO2 + NADH + H+ (R01221, EC 1.4.1.27). Catalysed by glycine cleavage system P protein (glycine dehydrogenase) subunit 1: gcvPA (NZD89_13360); glycine cleavage system P protein (glycine dehydrogenase) subunit 2: gcvPB (NZD89_13365); dihydrolipoyl dehydrogenase: lpdA (NZD89_24010), lpdA (NZD89_25555); glycine cleavage system T protein (aminomethyltransferase): gcvT (NZD89_13355); glycine cleavage system H protein: gcvH (NZD89_14480).
4-Hydroxy-3-polyprenylbenzoate <=> 2-Polyprenylphenol. 2-Polyprenylphenol + CO2 <=> 4-Hydroxy-3-polyprenylbenzoate (R04985, EC 4.1.1.98). Catalysed by flavin prenyltransferase: NZD89_12660, NZD89_16940, NZD89_19800.
2-Methoxy-6-all-trans-polyprenyl-1,4-benzoquinol <=> 5-Methoxy-2-methyl-3-(all-trans-polyprenyl)benzene-1,4-diol. S-Adenosyl-L-methionine + 2-Methoxy-6-all-trans-polyprenyl-1,4-benzoquinol <=> S-Adenosyl-L-homocysteine + 5-Methoxy-2-methyl-3-(all-trans-polyprenyl)benzene-1,4-diol (R09737, EC 2.1.1.201). Catalysed by demethylmenaquinone methyltransferase / 2-methoxy-6-polyprenyl-1,4-benzoquinol methylase: NZD89_14505.
D-Fructose 6-phosphate <=> D-Mannose 6-phosphate. D-Mannose 6-phosphate <=> D-Fructose 6-phosphate (R00772, EC 5.3.1.8). Catalysed by mannose-6-phosphate isomerase: NZD89_09570.
Uroporphyrinogen III <=> Precorrin 2. 2 S-Adenosyl-L-methionine + Uroporphyrinogen III <=> 2 S-Adenosyl-L-homocysteine + Precorrin 2 (R03194, EC 2.1.1.107). Catalysed by uroporphyrin-III C-methyltransferase: cobA (NZD89_26685); uroporphyrinogen III methyltransferase / synthase: cobA.
Anthraniloyl-CoA <=> 2-Methylquinolin-4-ol. Anthraniloyl-CoA + 2 Malonyl-CoA <=> 2-Methylquinolin-4-ol + 3 CO2 + 3 CoA (R12049, EC 2.3.1.-). Catalysed by acyl carrier protein: acpP (NZD89_04940), acpP (NZD89_18820).
Indoleglycerol phosphate <=> Indole. Indoleglycerol phosphate <=> Indole + D-Glyceraldehyde 3-phosphate (R02340, EC 4.2.1.20). Catalysed by tryptophan synthase alpha chain: trpA (NZD89_14685); tryptophan synthase beta chain: trpB (NZD89_14680).
L-Methionine <=> S-Adenosyl-L-methionine. Orthophosphate + Diphosphate + S-Adenosyl-L-methionine <=> ATP + L-Methionine + H2O (R00177, EC 2.5.1.6). Catalysed by S-adenosylmethionine synthetase: metK (NZD89_04090).
Chorismate <=> Anthranilate. Chorismate + Ammonia <=> Anthranilate + Pyruvate + H2O (R00985, EC 4.1.3.27). Catalysed by anthranilate synthase component II: NZD89_19585.
Chorismate <=> Anthranilate. Chorismate + L-Glutamine <=> Anthranilate + Pyruvate + L-Glutamate (R00986, EC 4.1.3.27). Catalysed by anthranilate synthase component II: NZD89_19585.
Anthranilate <=> N-(5-Phospho-D-ribosyl)anthranilate. N-(5-Phospho-D-ribosyl)anthranilate + Diphosphate <=> Anthranilate + 5-Phospho-alpha-D-ribose 1-diphosphate (R01073, EC 2.4.2.18). Catalysed by anthranilate phosphoribosyltransferase: trpD (NZD89_14665).
1-(2-Carboxyphenylamino)-1-deoxy-D-ribulose 5-phosphate <=> Indoleglycerol phosphate. 1-(2-Carboxyphenylamino)-1-deoxy-D-ribulose 5-phosphate <=> Indoleglycerol phosphate + CO2 + H2O (R03508, EC 4.1.1.48). Catalysed by indole-3-glycerol phosphate synthase: trpC (NZD89_14670).
Indoleglycerol phosphate <=> L-Tryptophan. L-Serine + Indoleglycerol phosphate <=> L-Tryptophan + D-Glyceraldehyde 3-phosphate + H2O (R02722, EC 4.2.1.20). Catalysed by tryptophan synthase alpha chain: trpA; tryptophan synthase beta chain: trpB.
Chorismate <=> Prephenate (R01715, EC 5.4.99.5). Catalysed by chorismate mutase: aroH (NZD89_14660).
Phenylpyruvate <=> L-Phenylalanine. L-Phenylalanine + 2-Oxoglutarate <=> Phenylpyruvate + L-Glutamate (R00694, EC 2.6.1.1, 2.6.1.9). Catalysed by aspartate aminotransferase: NZD89_27390; histidinol-phosphate aminotransferase: hisC.
Fe-coproporphyrin III <=> Heme. Fe-coproporphyrin III + 2 Hydrogen peroxide <=> Heme + 2 CO2 + 4 H2O (R11522, EC 1.3.98.5). Catalysed by hydrogen peroxide-dependent heme synthase: NZD89_13605.
trans,trans-Farnesyl diphosphate <=> di-trans,poly-cis-Undecaprenyl diphosphate. trans,trans-Farnesyl diphosphate + 8 Isopentenyl diphosphate <=> di-trans,poly-cis-Undecaprenyl diphosphate + 8 Diphosphate (R06447, EC 2.5.1.31). Catalysed by undecaprenyl diphosphate synthase: NZD89_17560.
trans,trans-Farnesyl diphosphate <=> all-trans-Heptaprenyl diphosphate. trans,trans-Farnesyl diphosphate + 4 Isopentenyl diphosphate <=> all-trans-Heptaprenyl diphosphate + 4 Diphosphate (R09247, EC 2.5.1.30). Catalysed by heptaprenyl diphosphate synthase component 1: NZD89_14500; heptaprenyl diphosphate synthase component 2: NZD89_14510.
Acyl-carrier protein + Malonyl-CoA <=> Malonyl-[acyl-carrier protein]. Malonyl-CoA + Acyl-carrier protein <=> CoA + Malonyl-[acyl-carrier protein] (R01626, EC 2.3.1.39). Catalysed by [acyl-carrier-protein] S-malonyltransferase: fabD (NZD89_18830).
